One subsystem of Path2Models BMID000000140603, a genome-scale metabolic model of Synechococcus sp. (strain WH7803): 6 reactions and 2 genes.
The model assigns no subsystems; reactions are grouped by the KEGG pathway of their KEGG reaction, so a group may be only a fragment of its pathway. Arrows are two-way because the pipeline did not curate directions.

1. 4-carboxymethylenebut-2-en-4-olide lactonohydrolase, EC 3.1.1.45
   H2O + trans-dienelactone <-> H(+) + maleylacetate  (intracellular)
   Genes: SynWH7803_0144 or SynWH7803_2450

2. 4-Carboxymethylenebut-2-en-4-olide lactonohydrolase, EC 3.1.1.45
   H2O + 4-carboxylatomethylenebut-2-en-4-olide <-> H(+) + maleylacetate  (intracellular)
   Genes: SynWH7803_0144 or SynWH7803_2450

3. 4-carboxymethylenebut-2-en-4-olide lactonohydrolase, EC 3.1.1.45
   H2O + 2,5-dichloro-trans-dienelactone <-> H(+) + 2,5-dichloro-4-oxohex-2-enedioate(2-)  (intracellular)
   Genes: SynWH7803_0144 or SynWH7803_2450

4. R05511, EC 3.1.1.45
   H2O + cis-2-chloro-4-carboxylatomethylenebut-2-en-1,4-olide <-> H(+) + 2-chloromaleylacetate  (intracellular)
   Genes: SynWH7803_0144 or SynWH7803_2450

5. Protoanemonin lactonohydrolase, EC 3.1.1.45
   H2O + protoanemonin <-> H(+) + cis-Acetylacrylate  (intracellular)
   Genes: SynWH7803_0144 or SynWH7803_2450

6. 2,3,5-trichlorodienelactone lactonohydrolase, EC 3.1.1.45
   H2O + 2,3,5-Trichlorodienelactone <-> H(+) + 2,3,5-trichloromaleylacetic acid  (intracellular)
   Genes: SynWH7803_0144 or SynWH7803_2450

Genes: SynWH7803_0144, SynWH7803_2450

Subsystem: Chlorocyclohexane and chlorobenzene degradation